One subsystem of NT5005 (franciscozorrilla/melanie_screen_GEMs), a genome-scale metabolic model of an organism or community that the file does not name: 93 reactions and 67 genes.
The model file names no subsystems; reactions are grouped by the subsystem or pathway that their identifiers have in BiGG, VMH, KEGG or MetaCyc, so a group may be only a fragment of its pathway.

- (S)-Propane-1,2-diol [extracellular space] <=> (S)-Propane-1,2-diol [cytosol]. S-Propane-1,2-diol facilitated transport, no gene assigned.
- H+ + L-Lactaldehyde + NADH <=> (S)-Propane-1,2-diol + NAD+ in the cytosol. Lacaldehyde reductase (S-propane-1,2-diol forming) (EC 1.1.1.77), encoded by NZ_CP022413_2_2144.
- 5-Dehydro-D-gluconate + H+ + NADPH <=> D-Gluconate + NADP+ in the cytosol. 5-dehydro-D-gluconate reductase (EC 1.1.1.69), encoded by NZ_CP022413_2_395.
- D-Ribulose 5-phosphate <=> D-Arabinose 5-phosphate in the cytosol. Arabinose-5-phosphate isomerase (EC 5.3.1.13), no gene assigned.
- 1,4-alpha-D-glucan => Maltohexaose in the periplasm. Alpha-amylase (periplasm), no gene assigned.
- Arbutin 6-phosphate + H2O => D-Glucose 6-phosphate + Hydroquinone in the cytosol. Arbutin 6-phosphate glucohydrolase (EC 3.2.1.86), no gene assigned.
- D-Glucose 1-phosphate <=> D-Glucose 6-phosphate in the cytosol. Phosphoglucomutase (EC 5.4.2.5), encoded by NZ_CP022413_2_1669 or NZ_CP022413_2_2027 or NZ_CP022413_2_2361 or NZ_CP022413_2_941.
- N-acetylmuramate 6-phosphate + H2O => N-Acetyl-D-glucosamine 6-phosphate + D-Lactate in the cytosol. N-acetylmuramate 6-phosphate hydrolase (EC 4.2.1.126), no gene assigned.
- N-Acetyl-D-glucosamine 6-phosphate + H2O => Acetate + D-Glucosamine 6-phosphate in the cytosol. N-acetylglucosamine-6-phosphate deacetylase (EC 3.5.1.25), encoded by NZ_CP022413_2_23.
- D-Glucosamine 6-phosphate + H2O => D-Fructose 6-phosphate + Ammonium in the cytosol. Glucosamine-6-phosphate deaminase (EC 3.5.99.6), encoded by NZ_CP022413_2_619 or NZ_CP022413_2_835.
- D-Fructose 6-phosphate + H2O => D-Fructose + Phosphate in the cytosol. D-fructose 6-phosphate phosphatase, encoded by NZ_CP022413_2_2146.
- ATP + D-Fructose => ADP + D-Fructose 6-phosphate + H+ in the cytosol. Hexokinase (D-fructose:ATP) (EC 2.7.1.4), encoded by NZ_CP022413_2_2920.
- D-Mannitol 1-phosphate + NAD+ <=> D-Fructose 6-phosphate + H+ + NADH in the cytosol. Mannitol-1-phosphate 5-dehydrogenase (EC 1.1.1.17), no gene assigned.
- D-Mannose 6-phosphate <=> D-Fructose 6-phosphate in the cytosol. Mannose-6-phosphate isomerase (EC 5.3.1.8), encoded by NZ_CP022413_2_2908.
- NAD+ + D-Sorbitol 6-phosphate <=> D-Fructose 6-phosphate + H+ + NADH in the cytosol. Sorbitol-6-phosphate dehydrogenase (EC 1.1.1.140), no gene assigned.
- N-Acetyl-D-mannosamine 6-phosphate <=> N-Acetyl-D-glucosamine 6-phosphate in the cytosol. N-acetylmannosamine 6-phosphate epimerase (EC 5.1.3.9), encoded by NZ_CP022413_2_31.
- N-Acetylneuraminate => N-Acetyl-D-mannosamine + Pyruvate in the cytosol. N-Acetylneuraminate lyase (EC 4.1.3.3), encoded by NZ_CP022413_2_32.
- N-Acetyl-D-mannosamine + ATP => N-Acetyl-D-mannosamine 6-phosphate + ADP + H+ in the cytosol. N-acetyl-D-mannosamine kinase (EC 2.7.1.60), encoded by NZ_CP022413_2_633.
- Methylisocitrate <=> Pyruvate + Succinate in the cytosol. Methylisocitrate lyase (EC 4.1.3.30), no gene assigned.
- Adenosine + H2O => Adenine + D-Ribose in the cytosol. Adenosine hydrolase (EC 3.2.2.8), encoded by NZ_CP022413_2_380.
- ATP + D-Ribose => ADP + H+ + Alpha-D-Ribose 5-phosphate in the cytosol. Ribokinase (EC 2.7.1.15), encoded by NZ_CP022413_2_1701 or NZ_CP022413_2_379.
- Alpha-D-Ribose 1-phosphate <=> Alpha-D-Ribose 5-phosphate in the cytosol. Phosphopentomutase (EC 5.4.2, 5.4.2.2, 5.4.2.7), encoded by NZ_CP022413_2_2729.
- H2O + Alpha-D-Ribose 5-phosphate => Phosphate + D-Ribose in the cytosol. Ribose 5-phosphate phosphatase, encoded by NZ_CP022413_2_2146.
- NAD+ + Butanol <=> Butanal + H+ + NADH in the cytosol. Alcohol dehydrogenase (butanol) (EC 1.1.1, 1.1.1.-), no gene assigned.
- D Arabinose <=> D-Ribulose in the cytosol. L-fucose isomerase (EC 5.3.1.3), encoded by NZ_CP022413_2_1392.
- H2O + 6pgg c => D-Glucose 6-phosphate + D-Glucose in the cytosol. 6-phospho-beta-glucosidase, no gene assigned.
- H2O + Cyclic diguanosine monophosphate => H+ + 5-Phosphoguanylyl(3->5)guanosine in the cytosol. 3,5-cyclic-nucleotide phosphodiesterase, encoded by NZ_CP022413_2_2932 or NZ_CP022413_2_528 or NZ_CP022413_2_561.
- Cytidine + H2O => Cytosine + D-Ribose in the cytosol. Cytidine hydrolase (EC 3.2.2.8), encoded by NZ_CP022413_2_380.
- ATP + Deoxyribose => 2-Deoxy-D-ribose 5-phosphate + ADP + H+ in the cytosol. Deoxyribokinase (EC 2.7.1.15), encoded by NZ_CP022413_2_1701.
- 2-Deoxy-D-ribose 5-phosphate => Acetaldehyde + Glyceraldehyde 3-phosphate in the cytosol. Deoxyribose-phosphate aldolase (EC 4.1.2.4), encoded by NZ_CP022413_2_2723.
- Acetaldehyde + H2O + NAD+ => Acetate + 2 H+ + NADH in the cytosol. Aldehyde dehydrogenase (acetaldehyde, NAD) (EC 1.2.1.5), encoded by NZ_CP022413_2_2144.
- D-Tagatose 1,6-biphosphate <=> Dihydroxyacetone phosphate + Glyceraldehyde 3-phosphate in the cytosol. Tagatose-bisphosphate aldolase (EC 4.1.2.40), no gene assigned.
- Dihydroxyacetone phosphate + H2O => Dihydroxyacetone + Phosphate in the cytosol. Alkaline phosphatase (EC 3.1.3.2), no gene assigned.
- Dihydroxyacetone + Phosphoenolpyruvate => Dihydroxyacetone phosphate + Pyruvate in the cytosol. Dihydroxyacetone phosphotransferase (EC 2.7.1.121), encoded by NZ_CP022413_2_1021 and NZ_CP022413_2_1022.
- Glycerol 3-phosphate + NADP+ <=> Dihydroxyacetone phosphate + H+ + NADPH in the cytosol. Glycerol-3-phosphate dehydrogenase (NADP) (EC 1.1.1.94), encoded by NZ_CP022413_2_1538.
- L-Rhamnulose 1-phosphate <=> Dihydroxyacetone phosphate + L-Lactaldehyde in the cytosol. Rhamnulose-1-phosphate aldolase (EC 4.1.2.19), no gene assigned.
- H2O + L-Lactaldehyde + NAD+ => 2 H+ + L-Lactate + NADH in the cytosol. Lactaldehyde dehydrogenase (EC 1.2.1.22), no gene assigned.
- 2-Deoxy-D-ribose 1-phosphate <=> 2-Deoxy-D-ribose 5-phosphate in the cytosol. Phosphopentomutase 2 (deoxyribose) (EC 5.4.2.7), encoded by NZ_CP022413_2_2729.
- H2O + Sucrose 6-phosphate => D-Fructose + D-Glucose 6-phosphate in the cytosol. Beta-fructofuranosidase (EC 3.2.1.26), encoded by NZ_CP022413_2_1508 or NZ_CP022413_2_2921 or NZ_CP022413_2_474.
- ATP + D-Fructose 1-phosphate => ADP + D-Fructose 1,6-bisphosphate + H+ in the cytosol. Fructose-1-phosphate kinase (EC 2.7.1.56), encoded by NZ_CP022413_2_1683.
- Glycerol 2-phosphate + H2O => Glycerol + Phosphate in the cytosol. Glycerol-2-phosphate phosphatase (EC 3.1.3.19), encoded by NZ_CP022413_2_1484.
- ATP + Glycerol => ADP + Glycerol 3-phosphate + H+ in the cytosol. Glycerol kinase (EC 2.7.1.30), encoded by NZ_CP022413_2_1650.
- Glycerol 3-phosphate + H2O => Glycerol + Phosphate in the cytosol. Glycerol-3-phosphatase (EC 3.1.3.21), encoded by NZ_CP022413_2_2146.
- H2O + Melibiose => D-Galactose + D-Glucose in the cytosol. A-galactosidase (melibiose) (EC 3.2.1.22), encoded by NZ_CP022413_2_2151 or NZ_CP022413_2_467 or NZ_CP022413_2_504.
- ATP + D-Galactose <=> ADP + Alpha-D-Galactose 1-phosphate + H+ in the cytosol. Galactokinase (EC 2.7.1.6), encoded by NZ_CP022413_2_1606 or NZ_CP022413_2_2716.
- Galactitol 1-phosphate + NAD+ <=> H+ + NADH + D-Tagatose 6-phosphate in the cytosol. Galactitol-1-phosphate dehydrogenase (EC 1.1.1.251, 1.1.1.), no gene assigned.
- ATP + D-Tagatose 6-phosphate => ADP + H+ + D-Tagatose 1,6-biphosphate in the cytosol. Phosphofructokinase (EC 2.7.1.56), encoded by NZ_CP022413_2_2871 or NZ_CP022413_2_841 or NZ_CP022413_2_939.
- D-Glucuronate <=> D-Fructuronate in the cytosol. Glucuronate isomerase (D-glucuronate) (EC 5.3.1.12), encoded by NZ_CP022413_2_1098.
- D-Mannonate + NAD+ <=> D-Fructuronate + H+ + NADH in the cytosol. Mannonate oxidoreductase (EC 1.1.1.57), encoded by NZ_CP022413_2_2228.
- D-Galacturonate <=> D-Tagaturonate in the cytosol. Glucuronate isomerase (D-galacturonate) (EC 5.3.1.12), encoded by NZ_CP022413_2_1098.
- Hydroxypyruvate <=> 2-Hydroxy-3-oxopropanoate in the cytosol. Hydroxypyruvate isomerase (EC 5.3.1.22), no gene assigned.
- H+ + Hydroxypyruvate + NADH => (R)-Glycerate + NAD+ in the cytosol. Hydroxypyruvate reductase (NADH) (EC 1.1.1.81), encoded by NZ_CP022413_2_1677 or NZ_CP022413_2_2103.
- H2O + Lactose => D-Galactose + D-Glucose in the cytosol. B-galactosidase (EC 3.2.1.23), encoded by NZ_CP022413_2_10 or NZ_CP022413_2_283.
- H2O + Lactose => D-Galactose + D-Glucose in the periplasm. B-galactosidase (EC 3.2.1.23), no gene assigned.
- H2O + 2(alpha-D-Mannosyl-6-phosphate)-D-glycerate => (R)-Glycerate + D-Mannose 6-phosphate in the cytosol. 2-O-alpha-mannosyl-6-phosphate-D-glycerate hydrolase (EC 3.2.1.170), encoded by NZ_CP022413_2_1593.
- H2O + D-Mannose 6-phosphate => D-Mannose + Phosphate in the cytosol. Mannose 6-phosphate phosphatase, encoded by NZ_CP022413_2_2146 or NZ_CP022413_2_2217.
- ATP + D-Mannose => ADP + H+ + D-Mannose 6-phosphate in the cytosol. Hexokinase (D-mannose:ATP) (EC 2.7.1.7), no gene assigned.
- D-Mannose 1-phosphate <=> D-Mannose 6-phosphate in the cytosol. Phosphomannomutase (EC 5.4.2.8), encoded by NZ_CP022413_2_494.
- D-Mannonate => 2-Dehydro-3-deoxy-D-gluconate + H2O in the cytosol. D-mannonate hydrolyase (EC 4.2.1.8), encoded by NZ_CP022413_2_2227.
- 2-Dehydro-3-deoxy-D-gluconate + ATP => 2-Dehydro-3-deoxy-D-gluconate 6-phosphate + ADP + H+ in the cytosol. 2-dehydro-3-deoxygluconokinase (EC 2.7.1.45), encoded by NZ_CP022413_2_1036.
- Trehalose <=> Maltose in the cytosol. Maltose trehalose isomerase (EC 5.4.99.16), encoded by NZ_CP022413_2_2919.
- Maltose + Maltotriose => D-Glucose + Maltotetraose in the cytosol. Amylomaltase (maltotriose) (EC 2.4.1.25), encoded by NZ_CP022413_2_155.
- Maltose + Maltotetraose => D-Glucose + Maltopentaose in the cytosol. Amylomaltase (maltotetraose) (EC 2.4.1.25), encoded by NZ_CP022413_2_155.
- Maltose + Maltopentaose => D-Glucose + Maltohexaose in the cytosol. Amylomaltase (maltopentaose) (EC 2.4.1.25), encoded by NZ_CP022413_2_155.
- Maltose + Maltohexaose => D-Glucose + Maltoheptaose in the cytosol. Amylomaltase (maltohexaose) (EC 2.4.1.25), encoded by NZ_CP022413_2_155.
- H2O + Maltoheptaose => D-Glucose + Maltohexaose in the cytosol. Maltodextrin glucosidase (maltoheptaose) (EC 3.2.1.20), encoded by NZ_CP022413_2_2151 or NZ_CP022413_2_2392 or NZ_CP022413_2_504.
- H2O + Maltohexaose => D-Glucose + Maltopentaose in the cytosol. Maltodextrin glucosidase (maltohexaose) (EC 3.2.1.20), encoded by NZ_CP022413_2_2151 or NZ_CP022413_2_2392 or NZ_CP022413_2_504.
- H2O + Maltopentaose => D-Glucose + Maltotetraose in the cytosol. Maltodextrin glucosidase (maltopentaose) (EC 3.2.1.74), encoded by NZ_CP022413_2_2151 or NZ_CP022413_2_2392 or NZ_CP022413_2_504.
- H2O + Maltotetraose => D-Glucose + Maltotriose in the cytosol. Maltodextrin glucosidase (maltotetraose), encoded by NZ_CP022413_2_2151 or NZ_CP022413_2_2392 or NZ_CP022413_2_2851 or NZ_CP022413_2_504.
- H2O + Maltotriose => D-Glucose + Maltose in the cytosol. Maltodextrin glucosidase (maltotriose) (EC 3.2.1.20), encoded by NZ_CP022413_2_2151 or NZ_CP022413_2_2392 or NZ_CP022413_2_2851 or NZ_CP022413_2_504.
- Maltopentaose + Phosphate <=> D-Glucose 1-phosphate + Maltotetraose in the cytosol. Maltodextrin phosphorylase (maltopentaose) (EC 2.4.1.1), encoded by NZ_CP022413_2_157.
- Maltohexaose + Phosphate <=> D-Glucose 1-phosphate + Maltopentaose in the cytosol. Maltodextrin phosphorylase (maltohexaose) (EC 2.4.1.1), encoded by NZ_CP022413_2_157.
- Maltoheptaose + Phosphate <=> D-Glucose 1-phosphate + Maltohexaose in the cytosol. Maltodextrin phosphorylase (maltoheptaose) (EC 2.4.1.1), encoded by NZ_CP022413_2_157.
- 2-Oxobutanoate + CoA => Formate + Propanoyl-CoA in the cytosol. 2-Oxobutanoate formate lyase (EC 2.3.1.54), encoded by NZ_CP022413_2_972.
- H2O + Oxaloacetate + Propanoyl-CoA => 2-Methylcitrate + CoA + H+ in the cytosol. 2-methylcitrate synthase (EC 2.3.3.5), encoded by NZ_CP022413_2_2262.
- 2-Methylcitrate => Cis-2-Methylaconitate + H2O in the cytosol. 2-methylcitrate dehydratase (EC 4.2.1.79), no gene assigned.
- Cis-2-Methylaconitate + H2O <=> Methylisocitrate in the cytosol. 2-methylisocitrate dehydratase (EC 4.2.1.99), encoded by NZ_CP022413_2_366.
- Phosphate + Propanoyl-CoA => CoA + Propanoyl phosphate in the cytosol. Phosphate acetyltransferase (EC 2.3.1.8), no gene assigned.
- ADP + Propanoyl phosphate <=> ATP + Propionate (n-C3:0) in the cytosol. Propionate kinase (EC 2.7.2.15), encoded by NZ_CP022413_2_1597.
- 2-Phosphoglycolate + H2O => Glycolate + Phosphate in the cytosol. Phosphoglycolate phosphatase (EC 3.1.3.18), encoded by NZ_CP022413_2_1498 or NZ_CP022413_2_1667 or NZ_CP022413_2_2147.
- L-Rhamnose <=> L-Rhamnulose in the cytosol. L-rhamnose isomerase (EC 5.3.1.14), no gene assigned.
- ATP + L-Rhamnulose => ADP + H+ + L-Rhamnulose 1-phosphate in the cytosol. Rhamnulokinase (EC 2.7.1.5), no gene assigned.
- H2O + Sucrose => D-Fructose + D-Glucose in the cytosol. Sucrose hydrolyzing enzyme (EC 3.2.1.48), encoded by NZ_CP022413_2_1508 or NZ_CP022413_2_2392 or NZ_CP022413_2_2921 or NZ_CP022413_2_474.
- 2-Oxoglutarate + O2 + Taurine => Aminoacetaldehyde + CO2 + H+ + Sulfite + Succinate in the cytosol. Taurine dioxygenase (EC 1.14.11.17), no gene assigned.
- H2O + Alpha,alpha'-Trehalose 6-phosphate => D-Glucose 6-phosphate + D-Glucose in the cytosol. Trehalose-6-phosphate hydrolase (EC 3.2.1.93), encoded by NZ_CP022413_2_2392.
- H2O + Trehalose => 2 D-Glucose in the periplasm. Alpha,alpha-trehalase (periplasm) (EC 3.2.1.28), no gene assigned.
- UDPglucose <=> UDPgalactose in the cytosol. UDPglucose 4-epimerase (EC 5.1.3.2), encoded by NZ_CP022413_2_629 or NZ_CP022413_2_848.
- H2O + Uridine => D-Ribose + Uracil in the cytosol. Uridine hydrolase (EC 3.2.2.3), encoded by NZ_CP022413_2_380.
- D-Xylose <=> D-Xylulose in the cytosol. Xylose isomerase (EC 5.3.1.5), no gene assigned.
- ATP + D-Xylulose => ADP + H+ + D-Xylulose 5-phosphate in the cytosol. Xylulokinase (EC 2.7.1.17), encoded by NZ_CP022413_2_803.
- L-Ribulose 5-phosphate <=> D-Xylulose 5-phosphate in the cytosol. L-ribulose-phosphate 4-epimerase (EC 5.1.3.4), no gene assigned.
- ATP + L-Xylulose => ADP + H+ + L-Xylulose 5-phosphate in the cytosol. L-xylulokinase (EC 2.7.1.53), no gene assigned.
- L-Xylulose 5-phosphate => L-Ribulose 5-phosphate in the cytosol. L-xylulose 5-phosphate 3-epimerase (EC 5.1.3.22), no gene assigned.

Genes: NZ_CP022413_2_395, NZ_CP022413_2_32, NZ_CP022413_2_380, NZ_CP022413_2_23, NZ_CP022413_2_2144, NZ_CP022413_2_155, NZ_CP022413_2_31, NZ_CP022413_2_633, NZ_CP022413_2_1392, NZ_CP022413_2_2932, NZ_CP022413_2_528, NZ_CP022413_2_561, NZ_CP022413_2_1036, NZ_CP022413_2_1021, NZ_CP022413_2_1022, NZ_CP022413_2_1701, NZ_CP022413_2_2723, NZ_CP022413_2_2146, NZ_CP022413_2_1508, NZ_CP022413_2_2921, NZ_CP022413_2_474, NZ_CP022413_2_1683, NZ_CP022413_2_1484, NZ_CP022413_2_1538, NZ_CP022413_2_619, NZ_CP022413_2_835, NZ_CP022413_2_1606, NZ_CP022413_2_2716, NZ_CP022413_2_2151, NZ_CP022413_2_467, NZ_CP022413_2_504, NZ_CP022413_2_1650, NZ_CP022413_2_1098, NZ_CP022413_2_2920, NZ_CP022413_2_1677, NZ_CP022413_2_2103, NZ_CP022413_2_10, NZ_CP022413_2_283, NZ_CP022413_2_2908, NZ_CP022413_2_2228, NZ_CP022413_2_1593, NZ_CP022413_2_2262, NZ_CP022413_2_366, NZ_CP022413_2_2392, NZ_CP022413_2_2851, NZ_CP022413_2_157, NZ_CP022413_2_2217, NZ_CP022413_2_2227, NZ_CP022413_2_2919, NZ_CP022413_2_972, NZ_CP022413_2_2871, NZ_CP022413_2_841, NZ_CP022413_2_939, NZ_CP022413_2_1498, NZ_CP022413_2_1667, NZ_CP022413_2_2147, NZ_CP022413_2_1669, NZ_CP022413_2_2027, NZ_CP022413_2_2361, NZ_CP022413_2_941, NZ_CP022413_2_494, NZ_CP022413_2_1597, NZ_CP022413_2_2729, NZ_CP022413_2_379, NZ_CP022413_2_629, NZ_CP022413_2_848, NZ_CP022413_2_803

Subsystem: Alternate Carbon Metabolism